Sulfur metabolism - Bradyrhizobium sp. BWC-3-1
KEGG pathway brah00920
Organism: Bradyrhizobium sp. BWC-3-1
Derived from the reference map by orthology, which does not show that the pathway is active here.
Only part of this genome's gene assignments is listed here.
Class: Metabolism > Energy metabolism

Reactions
- Sulfate <=> Adenylyl sulfate. ATP + Sulfate <=> Diphosphate + Adenylyl sulfate (R00529, EC 2.7.7.4). Catalysed by bifunctional enzyme CysN/CysC: cysC (RX329_38695); sulfate adenylyltransferase subunit 2: cysD (RX329_38690).
- Adenylyl sulfate => 3'-Phosphoadenylyl sulfate. ATP + Adenylyl sulfate <=> ADP + 3'-Phosphoadenylyl sulfate (R00509, EC 2.7.1.25). Catalysed by bifunctional enzyme CysN/CysC: cysC.
- Thiosulfate => Sulfate. Thiosulfate + 5 H2O + 8 Ferricytochrome c <=> 2 Sulfate + 8 Ferrocytochrome c + 10 H+ (R10151). Catalysed by sulfane dehydrogenase subunit SoxC: soxC (RX329_13620); sulfur-oxidizing protein SoxZ: soxZ (RX329_31395), soxZ (RX329_40890).
